Organism: Escherichia coli (strain K12)
Category: Metabolite Pathway / Metabolic

Description
Phospholipids are membrane components in E. coli. The major phospholipids of E. coli are phosphatidylethanolamine, phosphatidylglycerol, and cardiolipin. All phospholipids contain sn-glycerol-3-phosphate esterified with fatty acids at the sn-1 and sn-2 positions. The reaction starts from a glycerone phosphate (dihydroxyacetone phosphate) produced in glycolysis. The glycerone phosphate is transformed into an sn-glycerol 3-phosphate (glycerol 3 phosphate) by NADPH-driven glycerol-3-phosphate dehydrogenase. sn-Glycerol 3-phosphate is transformed to a 1-acyl-sn-glycerol 3-phosphate (lysophosphatidic acid). This can be achieved by an sn-glycerol-3-phosphate acyltransferase that interacts either with a long-chain acyl-CoA or with an acyl-[acp]. The 1-acyl-sn-glycerol 3-phosphate is transformed into a 1,2-diacyl-sn-glycerol 3-phosphate (phosphatidic acid) through a 1-acylglycerol-3-phosphate O-acyltransferase. This compound is then converted into a CPD-diacylglycerol through a CTP phosphatidate cytididyltransferase. CPD-diacylglycerol can be transformed either into an L-1-phosphatidylserine or an L-1-phosphatidylglycerol-phosphate through a phosphatidylserine synthase or a phosphatidylglycerophosphate synthase, respectively. The L-1-phosphatidylserine transforms into L-1-phosphatidylethanolamine through a phosphatidylserine decarboxylase. On the other hand, L-1-phosphatidylglycerol-phosphate gets transformed into an L-1-phosphatidyl-glycerol through a phosphatidylglycerophosphatase. These 2 products combine to produce a cardiolipin and an ethanolamine. The L-1 phosphatidyl-glycerol can also interact with cardiolipin synthase resulting in a glycerol and a cardiolipin.

References
PMID 8041620, PMID 9278503, PMID 16738553, PMID 10074094, PMID 6251087, PMID 6997313, PMID 1557036, PMID 2995358, PMID 2002065, PMID 9205837, PMID 3042771, PMID 7610040, PMID 3003065, PMID 8195097, PMID 9097040, PMID 2846511, PMID 8940025

Pathway: Phospholipid Biosynthesis CL(10:0/19:1(9Z)/10:0/19:1(9Z)) (SMP0561763)